Cysteine and methionine metabolism in Methanococcus aeolicus (strain Nankai-3 / ATCC BAA-1280)
Subsystem of Path2Models BMID000000141902, a genome-scale metabolic model of Methanococcus aeolicus (strain Nankai-3 / ATCC BAA-1280). It holds 25 reactions and 28 genes.
The model assigns no subsystems; reactions are grouped by the KEGG pathway of their KEGG reaction, so a group may be only a fragment of its pathway. Arrows are two-way because the pipeline did not curate directions.

reaction | equation | compartment | EC | gene rule | PMID
ATP:L-aspartate 4-phosphotransferase | ATP + L-aspartate(1-) <=> 4-phosphonato-L-aspartic acid(2-) + ADP | intracellular | 2.7.2.4 | MAEO_RS03365 or MetaCyc_GHVZ_1047_MONOMER or MetaCyc_GHVZ_1428_MONOMER or MetaCyc_GHVZ_679_MONOMER | -
L-Aspartate-4-semialdehyde:NADP+ oxidoreductase (phosphorylating) | H(+) + 4-phosphonato-L-aspartic acid(2-) + NADPH <=> L-aspartate 4-semialdehyde + NADP(+) + phosphate | intracellular | 1.2.1.11 | asd or MetaCyc_GHVZ_1413_MONOMER | -
L-Homoserine:NAD+ oxidoreductase | H(+) + NADH(2-) + L-aspartate 4-semialdehyde <=> L-homoserine zwitterion + NAD(+) | intracellular | 1.1.1.3 | MAEO_RS06135 | -
L-homoserine:NADP+ oxidoreductase | H(+) + L-aspartate 4-semialdehyde + NADPH <=> L-homoserine zwitterion + NADP(+) | intracellular | 1.1.1.3 | MAEO_RS06135 or MetaCyc_GHVZ_1234_MONOMER | -
(R)-2-hydroxyacid:NADP+ oxidoreductase | H(+) + 3-sulfonatopyruvate(2-) + NADPH <=> NADP(+) + (R)-3-sulfolactate | intracellular | 1.1.1.-, 1.1.1.272, 1.1.1.338 | comC | -
(R)-2-hydroxyacid:NAD+ oxidoreductase | H(+) + NADH(2-) + 3-sulfonatopyruvate(2-) <=> (R)-3-sulfolactate + NAD(+) | intracellular | 1.1.1.-, 1.1.1.272, 1.1.1.337 | comC or MetaCyc_GHVZ_1030_MONOMER | -
5-Methylthio-5-deoxy-D-ribose-1-phosphate ketol-isomerase | S-methyl-5-thio-alpha-D-ribose 1-phosphate(2-) <=> S-methyl-5-thio-D-ribulose 1-phosphate(2-) | intracellular | 5.3.1.23 | mtnA or MetaCyc_GHVZ_27_MONOMER or MetaCyc_GHVZ_676_MONOMER | -
S-methyl-5'-thioadenosine:phosphate S-methyl-5-thio-alpha-D-ribosyl-transferase | adenine + S-methyl-5-thio-alpha-D-ribose 1-phosphate(2-) <=> 5'-S-methyl-5'-thioadenosine + phosphate | intracellular | 2.4.2.28 | MAEO_RS04655 | -
S-adenosylmethioninamine:putrescine 3-aminopropyltransferase | H(+) + spermidine(3+) + 5'-S-methyl-5'-thioadenosine <=> putrescine + S-adenosylmethioninaminium | intracellular | 2.5.1.16 | speE or MetaCyc_GHVZ_605_MONOMER | -
S-adenosyl-L-methionine carboxy-lyase [(5-deoxy-5-adenosyl)(3-aminopropyl)methylsulfonium-forming] | H(+) + S-adenosyl-L-methionine <=> CO(2) + S-adenosylmethioninaminium | intracellular | 4.1.1.50 | speD or MetaCyc_GHVZ_606_MONOMER | -
S-adenosylmethioninamine:spermidine 3-aminopropyltransferase | H(+) + 5'-S-methyl-5'-thioadenosine + spermine(4+) <=> spermidine(3+) + S-adenosylmethioninaminium | intracellular | 2.5.1.16, 2.5.1.22 | speE | -
L-cysteate:2-oxoglutarate aminotransferase | 2-oxoglutarate + L-cysteate(1-) <=> 3-sulfonatopyruvate(2-) + L-glutamate | intracellular | 2.6.1.1 | MAEO_RS06050 or MetaCyc_GHVZ_1539_MONOMER | -
3-sulfino-L-alanine:2-oxoglutarate aminotransferase | 2-oxoglutarate + 3-sulfino-L-alanine <=> 3-sulfinyl-pyruvate + L-glutamate | intracellular | 2.6.1.-, 2.6.1.1 | MAEO_RS06050 | -
L-Cysteine:2-oxoglutarate aminotransferase | 2-oxoglutarate + L-cysteine zwitterion <=> 3-mercaptopyruvate + L-glutamate | intracellular | 2.6.1.1, 2.6.1.3 | MAEO_RS06050 | -
L-cysteine:2-oxoglutarate aminotransferase | 2-oxoglutarate + L-cysteine zwitterion <=> 3-mercaptopyruvate + glutamate(1-) | intracellular | 2.6.1.1 | MAEO_RS06050 | -
O-acetyl-L-homoserine:hydrogen sulfide S-(3-amino-3-carboxypropyl)transferase | O-acetyl-L-homoserine zwitterion + hydrogen sulfide <=> homocysteine zwitterion + acetate | intracellular | 2.5.1.49, 4.2.99.10, 4.2.99.8 | MetaCyc_GHVZ_942_MONOMER | -
5-Methyltetrahydropteroyltri-L-glutamate:L-homocysteine S-methyltransferase | homocysteine zwitterion + 5-methyltetrahydropteroyltri-L-glutamate(4-) <=> tetrahydropteroyltri-L-glutamate(4-) + L-methionine zwitterion | intracellular | 2.1.1.14 | MAEO_RS04680 or MetaCyc_GHVZ_942_MONOMER | -
ATP:L-methionine S-adenosyltransferase | H2O + ATP + L-methionine zwitterion <=> diphosphate(3-) + S-adenosyl-L-methionine + phosphate | intracellular | 2.5.1.6 | MAEO_RS02295 or MetaCyc_GHVZ_463_MONOMER | -
S-Adenosyl-L-methionine:L-homocysteine S-methyltransferase | H(+) + S-adenosyl-L-homocysteine + L-methionine zwitterion <=> homocysteine zwitterion + S-adenosyl-L-methionine | intracellular | 2.1.1.-, 2.1.1.10 | MAEO_RS04680 | -
S-Adenosyl-L-methionine:DNA (cytosine-5-)-methyltransferase | H(+) + a DNA 5-methylcytosine + S-adenosyl-L-homocysteine <=> DNA-Cytosines + S-adenosyl-L-methionine | intracellular | 2.1.1.37 | MetaCyc_GHVZ_319_MONOMER or MetaCyc_GHVZ_461_MONOMER | -
S-Adenosyl-L-homocysteine hydrolase | S-adenosyl-L-homocysteine + H2O <=> homocysteine zwitterion + adenosine | intracellular | 3.3.1.1 | MAEO_RS03355 or MetaCyc_GHVZ_677_MONOMER | -
5-Methyltetrahydrofolate:L-homocysteine S-methyltransferase | L-methionine zwitterion + (6S)-5,6,7,8-tetrahydrofolate <=> homocysteine zwitterion + 5-methyltetrahydrofolate(2-) | intracellular | 2.1.1.13, 2.1.1.14 | MAEO_RS04680 or MetaCyc_GHVZ_942_MONOMER | -
Trimethylaminoacetate:L-homosysteine S-methyltransferase | homocysteine zwitterion + betaine <=> N,N-dimethylglycine zwitterion + L-methionine zwitterion | intracellular | 2.1.1.5 | MAEO_RS04680 | -
S-(5-deoxy-D-ribos-5-yl)-L-homocysteine homocysteine-lyase [(4S)-4,5-dihydroxypentan-2,3-dione-forming] | homocysteine zwitterion + (S)-4,5-dihydroxypentane-2,3-dione <=> S-(5-deoxy-D-ribos-5-yl)-L-homocysteine zwitterion | intracellular | 4.4.1.21 | - | -
S-Adenosyl-L-homocysteine homocysteinylribohydrolase | adenine + S-(5-deoxy-D-ribos-5-yl)-L-homocysteine zwitterion <=> S-adenosyl-L-homocysteine + H2O | intracellular | 3.2.2.9 | - | -